Terpenoid backbone biosynthesis in Pseudomonas stutzeri KOS6
Subsystem of AGORA2 Pseudomonas stutzeri KOS6, a genome-scale metabolic model of Pseudomonas stutzeri KOS6, version 2.01. It holds 18 reactions and 10 genes.
Reactions are grouped by the subsystem they have in other AGORA2 strains.

1. 1-deoxy-D-xylulose 5-phosphate synthase (DXPS), EC 4.1.3.37
   Glyceraldehyde 3-phosphate + H+ + Pyruvate => CO2 + 1-deoxy-D-xylulose 5-phosphate  (cytoplasm)
   Genes: B597_RS29970

2. 1-deoxy-D-xylulose reductoisomerase, reversible (DXPRIr), EC 1.1.1.267
   1-deoxy-D-xylulose 5-phosphate + H+ + NADPH <=> 2-C-methyl-D-erythritol 4-phosphate + NADP+  (cytoplasm)
   Genes: B597_RS0223855

3. 2-C-methyl-D-erythritol 4-phosphate cytidylyltransferase (MEPCT), EC 2.7.7.60
   2-C-methyl-D-erythritol 4-phosphate + CTP + H+ => 4-(cytidine 5-diphospho)-2-C-methyl-D-erythritol + Diphosphate  (cytoplasm)
   Genes: B597_RS44825

4. 4-(cytidine 5-diphospho)-2-C-methyl-D-erythritol kinase (CDPMEK), EC 2.7.1.148
   4-(cytidine 5-diphospho)-2-C-methyl-D-erythritol + ATP => 2-phospho-4-(cytidine 5-diphospho)-2-C-methyl-D-erythritol + ADP + H+  (cytoplasm)
   Genes: B597_RS28340

5. 2-C-methyl-D-erythritol 2,4-cyclodiphosphate synthase (MECDPS), EC 4.6.1.12
   2-phospho-4-(cytidine 5-diphospho)-2-C-methyl-D-erythritol => 2-C-methyl-D-erythritol 2,4-cyclodiphosphate + CMP  (cytoplasm)
   Genes: B597_RS44865

6. 2C-methyl-D-erythritol 2,4 cyclodiphosphate dehydratase (MECDPDH2), EC 1.17.7.1
   2-C-methyl-D-erythritol 2,4-cyclodiphosphate + NADH => 1-hydroxy-2-methyl-2-(E)-butenyl 4-diphosphate + H2O + NAD+  (cytoplasm)
   Genes: B597_RS27600

7. 1-hydroxy-2-methyl-2-(E)-butenyl 4-diphosphate reductase (dmpp) (DMPPS), EC 1.17.1.2
   1-hydroxy-2-methyl-2-(E)-butenyl 4-diphosphate + H+ + NADH => Dimethylallyl diphosphate + H2O + NAD+  (cytoplasm)
   Genes: B597_RS41385

8. 4-hydroxy-3-methylbut-2-enyl diphosphate reductase (NADP), reversible (DMPPS2r), EC 1.17.1.2
   1-hydroxy-2-methyl-2-(E)-butenyl 4-diphosphate + H+ + NADPH <=> Dimethylallyl diphosphate + H2O + NADP+  (cytoplasm)
   Genes: B597_RS41385

9. 1-hydroxy-2-methyl-2-(E)-butenyl 4-diphosphate reductase (ipdp) (IPDPS), EC 1.17.1.2
   1-hydroxy-2-methyl-2-(E)-butenyl 4-diphosphate + H+ + NADH => H2O + Isopentenyl diphosphate + NAD+  (cytoplasm)
   Genes: B597_RS41385

10. geranylgeranyltranstransferase (GGTT), EC 2.5.1.81
   2-trans,6-trans,10-trans-geranylgeranyl diphosphate(3-) + Isopentenyl diphosphate => all-trans-Pentaprenyl diphosphate + Diphosphate  (cytoplasm)
   Genes: B597_RS31110

11. trans-pentaprenyltranstransferase (PPTT), EC 2.5.1.90
   Isopentenyl diphosphate + all-trans-Pentaprenyl diphosphate => all-trans-Hexaprenyl diphosphate + Diphosphate  (cytoplasm)
   Genes: B597_RS31110

12. trans-hexaprenyltranstransferase (HEXTT), EC 2.5.1.30
   all-trans-Hexaprenyl diphosphate + Isopentenyl diphosphate => all-trans-Heptaprenyl diphosphate + Diphosphate  (cytoplasm)
   Genes: B597_RS31110

13. all-trans-Heptaprenyltransferase (HETT), EC 2.5.1.90
   all-trans-Heptaprenyl diphosphate + Isopentenyl diphosphate => all-trans-Octaprenyl diphosphate + Diphosphate  (cytoplasm)
   Genes: B597_RS31110

14. isopentenyl-diphosphateNAD(P)+ oxidoreductase (IPDPS2), EC 1.17.1.2
   1-hydroxy-2-methyl-2-(E)-butenyl 4-diphosphate + H+ + NADPH => H2O + Isopentenyl diphosphate + NADP+  (cytoplasm)
   Genes: B597_RS41385

15. geranylgeranyltransferase (GGT), EC 2.5.1.32
   2 2-trans,6-trans,10-trans-geranylgeranyl diphosphate(3-) <=> Prephytoene diphosphate + Diphosphate  (cytoplasm)
   Genes: B597_RS31085

16. geranylgeranyltransferase (PPHTDK), EC 2.5.1.32
   Prephytoene diphosphate <=> Phytoene + Diphosphate  (cytoplasm)
   Genes: B597_RS31085

17. geranylgeranyltransferase (PPHTDT), EC 2.5.1.32
   Prephytoene diphosphate <=> 15-cis-Phytoene + Diphosphate  (cytoplasm)
   Genes: B597_RS31085

18. solanesyl-diphosphate:4-hydroxybenzoate nonaprenyltransferase (SDPNPT)
   4-hydroxybenzoate + all-trans-Nonaprenyl diphosphate; solanesyl diphosphate <=> Nonaprenyl-4-hydroxybenzoate + Diphosphate  (cytoplasm)
   Genes: B597_RS35375